SRR9220446.asm1 (Gibbons-Lab/2021_microbiome_course_data): Oxidative Phosphorylation
Organism: an organism or community that the file does not name
60 reactions and 118 genes.
The model file names no subsystems; reactions are grouped by the subsystem or pathway that their identifiers have in BiGG, VMH, KEGG or MetaCyc, so a group may be only a fragment of its pathway.

- ADP [cytosol] + 4 H+ [periplasm] + Phosphate [cytosol] <=> ATP [cytosol] + H2O [cytosol] + 3 H+ [cytosol]. ATP synthase (four protons for one ATP) (periplasm) (EC 3.6.3.14), encoded by (k141_62_18 and k141_62_19 and k141_62_20 and k141_62_21 and k141_62_22 and k141_62_23 and k141_62_24 and k141_62_25) or (k141_62_17 and k141_62_18 and k141_62_19 and k141_62_20 and k141_62_21 and k141_62_22 and k141_62_23 and k141_62_24 and k141_62_25).
- ATP [cytosol] + Calcium [extracellular space] + H2O [cytosol] => ADP [cytosol] + Calcium [cytosol] + H+ [cytosol] + Phosphate [cytosol]. Calcium transport via ABC system (EC 3.6.3.8), encoded by k141_104_12.
- 2 Ferrocytochrome c C42H53FeN8O6S2 + 0.5 O2 => 2 Ferricytochrome c C42H52FeN8O6S2 + H2O in the cytosol. CYO1b, encoded by k141_119_115 and k141_119_116.
- 2 H+ [cytosol] + 0.5 O2 [cytosol] + Ubiquinol-8 [cytosol] => H2O [cytosol] + 2 H+ [extracellular space] + Ubiquinone-8 [cytosol]. Cytochrome oxidase bd (ubiquinol-8: 2 protons), encoded by k141_34_118 or (k141_115_22 and k141_34_118) or (k141_119_114 and k141_119_115 and k141_119_116 and k141_119_117 and k141_119_118 and k141_18_38 and k141_34_118) or (k141_119_114 and k141_119_115 and k141_119_116 and k141_119_117 and k141_119_118 and k141_34_118 and k141_34_119).
- 2 H+ [cytosol] + 0.5 O2 [cytosol] + Ubiquinol-8 [cytosol] => H2O [cytosol] + 2 H+ [periplasm] + Ubiquinone-8 [cytosol]. Cytochrome oxidase bd (ubiquinol-8: 2 protons) (periplasm), encoded by (k141_18_37 and k141_18_38) or (k141_34_118 and k141_34_119) or (k141_34_117 and k141_34_118 and k141_34_119).
- 4 H+ [cytosol] + 0.5 O2 [cytosol] + Ubiquinol-8 [cytosol] => H2O [cytosol] + 4 H+ [periplasm] + Ubiquinone-8 [cytosol]. Cytochrome oxidase bo3 (ubiquinol-8: 4 protons) (periplasm), encoded by k141_119_114 and k141_119_115 and k141_119_116 and k141_119_117.
- 2 Ferrocytochrome c C42H53FeN8O6S2 [cytosol] + 2 H+ [cytosol] + 0.5 O2 [cytosol] => 2 Ferricytochrome c C42H52FeN8O6S2 [cytosol] + H2O [cytosol] + 2 H+ [periplasm]. Cytochrome c oxidase aa3  2 protons1 electron    periplasm, encoded by k141_119_115 and k141_119_116.
- Formate [periplasm] + 2 H+ [cytosol] + Ubiquinone-8 [cytosol] => CO2 [periplasm] + H+ [periplasm] + Ubiquinol-8 [cytosol]. Formate dehydrogenase (quinone-8) (periplasm), encoded by (k141_16_25 and k141_16_26) or (k141_14_20 and k141_14_21 and k141_14_22) or (k141_14_22 and k141_16_25 and k141_16_26) or (k141_16_25 and k141_16_26 and k141_16_27).
- Formate [periplasm] + 2 H+ [cytosol] + Ubiquinone-8 [cytosol] => CO2 [cytosol] + H+ [periplasm] + Ubiquinol-8 [cytosol]. Formate dehydrogenase (quinone-8) (periplasm) (EC 1.2.2.1), encoded by (k141_14_20 and k141_14_21 and k141_14_22) or (k141_16_25 and k141_16_26 and k141_16_27).
- Glycerol 3-phosphate + Ubiquinone-8 => Dihydroxyacetone phosphate + Ubiquinol-8 in the cytosol. Glycerol-3-phosphate dehydrogenase (ubiquinone-8), encoded by k141_19_113 or (k141_64_275 and k141_64_276) or (k141_64_274 and k141_64_275 and k141_64_276).
- D-Glucose [periplasm] + H2O [periplasm] + Ubiquinone-8 [cytosol] => D-Gluconate [periplasm] + H+ [periplasm] + Ubiquinol-8 [cytosol]. Glucose dehydrogenase (ubiquinone-8 as acceptor) (periplasm), encoded by k141_104_296 or k141_53_50.
- Hydrogen [cytosol] + 2 H+ [cytosol] + Ubiquinone-8 [cytosol] => 2 H+ [periplasm] + Ubiquinol-8 [cytosol]. Hydrogenase (ubiquinone-8: 2 protons) (periplasm), encoded by (k141_111_124 and k141_111_127) or (k141_18_43 and k141_18_44) or (k141_18_42 and k141_18_43 and k141_18_44) or (k141_111_124 and k141_111_125 and k141_111_126 and k141_111_127) or (k141_111_447 and k141_111_448 and k141_111_449 and k141_111_450 and k141_111_451 and k141_111_452) or (k141_111_447 and k141_111_448 and k141_111_449 and k141_111_451 and k141_111_452 and k141_113_221).
- D-Lactate + Ubiquinone-8 => Pyruvate + Ubiquinol-8 in the cytosol. D-lactate dehydrogenase, encoded by k141_64_164 or (k141_111_149 and k141_111_150 and k141_111_151).
- H2O + Pyruvate + Ubiquinone-8 => Acetate + CO2 + Ubiquinol-8 in the cytosol. Pyruvate oxidase, encoded by k141_53_12.
- L-Lactate + Ubiquinone-8 => Pyruvate + Ubiquinol-8 in the cytosol. L-Lactate dehydrogenase (ubiquinone) (EC 1.1.2.3), encoded by k141_73_88 or (k141_91_24 and k141_91_25 and k141_91_26).
- 4 H+ [cytosol] + NADH [cytosol] + Ubiquinone-8 [cytosol] => 3 H+ [periplasm] + NAD+ [cytosol] + Ubiquinol-8 [cytosol]. NADH dehydrogenase (ubiquinone-8 & 3 protons) (periplasm) (EC 1.6.5.3), encoded by (k141_113_26 and k141_113_27 and k141_113_28 and k141_113_29 and k141_113_30 and k141_113_31 and k141_113_33 and k141_113_34 and k141_113_35 and k141_113_36 and k141_113_37) or (k141_113_25 and k141_113_26 and k141_113_27 and k141_113_28 and k141_113_29 and k141_113_30 and k141_113_31 and k141_113_32 and k141_113_33 and k141_113_34 and k141_113_35 and k141_113_36 and k141_113_37).
- H+ + NADH + Ubiquinone-8 => NAD+ + Ubiquinol-8 in the cytosol. NADH dehydrogenase (ubiquinone-8 ), encoded by k141_104_222 or k141_113_25 or k141_18_20 or k141_62_43 or k141_89_83 or (k141_113_25 and k141_113_26 and k141_113_27 and k141_113_28 and k141_113_29 and k141_113_30 and k141_113_31 and k141_113_32 and k141_113_33 and k141_113_34 and k141_113_35 and k141_113_36 and k141_113_37) or (k141_113_25 and k141_113_26 and k141_113_27 and k141_113_28 and k141_113_29 and k141_113_30 and k141_113_31 and k141_113_32 and k141_113_33 and k141_113_34 and k141_113_35 and k141_113_36 and k141_113_37 and k141_89_83).
- H+ + NADPH + Ubiquinone-8 => NADP+ + Ubiquinol-8 in the cytosol. NADPH Quinone Reductase (Ubiquinone-8), encoded by k141_111_101 or k141_122_45.
- NAD+ + NADPH => NADH + NADP+ in the cytosol. NAD transhydrogenase (EC 1.6.1.1, 1.6.1.2, 1.6.1.3), encoded by k141_16_96 or k141_51_367 or (k141_51_367 and k141_51_368).
- 2 H+ [cytosol] + Nitrate [cytosol] + Ubiquinol-8 [cytosol] => H2O [cytosol] + 2 H+ [extracellular space] + Nitrite [cytosol] + Ubiquinone-8 [cytosol]. Nitrate reductase (Ubiquinol-8), encoded by k141_22_62 or (k141_14_29 and k141_14_30 and k141_14_32).
- 5 H+ + 3 NADH + Nitrite => 2 H2O + 3 NAD+ + Ammonium in the cytosol. Nitrite Reductase (NADH) (EC 1.7.1.15, 1.7.1.4), encoded by k141_19_168 or (k141_19_167 and k141_19_168).
- 2 H+ [cytosol] + Nitrate [cytosol] + Ubiquinol-8 [cytosol] => H2O [cytosol] + 2 H+ [periplasm] + Nitrite [cytosol] + Ubiquinone-8 [cytosol]. Nitrate reductase (Ubiquinol-8) (periplasm), encoded by (k141_14_29 and k141_14_30 and k141_14_31 and k141_14_32) or (k141_22_62 and k141_22_63 and k141_22_64 and k141_22_65).
- ATP + Phosphate => ADP + Diphosphate in the cytosol. Polyphosphate kinase, encoded by k141_113_235.
- ATP + Diphosphate => ADP + Inorganic triphosphate in the cytosol. Polyphosphate kinase, encoded by k141_113_235.
- 2 O2 + Ubiquinol-8 => 2 H+ + 2 Superoxide anion + Ubiquinone-8 in the cytosol. Quinol monooxygenase (Ubiquinol-8), encoded by k141_111_100.
- FADH2 + Ubiquinone-8 => FAD + Ubiquinol-8 in the cytosol. Succinate dehyrdogenase, encoded by k141_104_218 or (k141_34_136 and k141_34_137 and k141_34_138 and k141_34_139).
- Ubiquinone-8 + Succinate => Fumarate + Ubiquinol-8 in the cytosol. Succinate dehydrogenase (irreversible), encoded by (k141_34_136 and k141_34_137) or (k141_34_136 and k141_34_137 and k141_34_139) or (k141_34_136 and k141_34_137 and k141_34_138 and k141_34_139).
- Ubiquinol-8 [cytosol] + Tetrathionate [periplasm] => 2 H+ [periplasm] + Ubiquinone-8 [cytosol] + 2 Thiosulfate [periplasm]. Tetrathionate Dehydrogenase ubiquinone 8  periplasm, encoded by k141_122_67.
- 2 H+ [periplasm] + Menaquinol 8 [cytosol] + Thiosulfate [periplasm] => Hydrogen sulfide [periplasm] + 2 H+ [cytosol] + Menaquinone 8 [cytosol] + Sulfite [periplasm]. Thiosulfate Dehydrogenase menaquinone 8  periplasm, encoded by k141_115_29 and k141_51_299 and k141_51_300.
- Formate [periplasm] + 2 H+ [cytosol] + Menaquinone 8 [cytosol] => CO2 [periplasm] + H+ [periplasm] + Menaquinol 8 [cytosol]. Formate Dehydrogenase (menaquinone-8) (periplasm), encoded by (k141_16_25 and k141_16_26) or (k141_14_20 and k141_14_21 and k141_14_22) or (k141_14_22 and k141_16_25 and k141_16_26) or (k141_16_25 and k141_16_26 and k141_16_27).
- 2 H+ [cytosol] + Menaquinol 8 [cytosol] + 0.5 O2 [cytosol] => H2O [cytosol] + 2 H+ [periplasm] + Menaquinone 8 [cytosol]. Cytochrome oxidase bd (menaquinol-8: 2 protons) (periplasm), encoded by (k141_18_37 and k141_18_38) or (k141_34_118 and k141_34_119) or (k141_115_21 and k141_115_22 and k141_34_118 and k141_34_119).
- Formate [periplasm] + 2 H+ [cytosol] + Menaquinone 8 [cytosol] => CO2 [cytosol] + H+ [periplasm] + Menaquinol 8 [cytosol]. Formate Dehydrogenase (menaquinone-8) (periplasm) (EC 1.2.2.1), encoded by (k141_14_20 and k141_14_21 and k141_14_22) or (k141_16_25 and k141_16_26 and k141_16_27).
- Dimethyl sulfoxide [periplasm] + Menaquinol 8 [cytosol] => Dimethyl sulfide [periplasm] + H2O [periplasm] + Menaquinone 8 [cytosol]. Dimethyl sulfoxide reductase (Menaquinol 8) (periplasm), encoded by k141_115_30 or k141_51_96 or (k141_115_29 and k141_115_30) or (k141_51_95 and k141_51_96) or (k141_115_29 and k141_115_30 and k141_115_31) or (k141_115_30 and k141_51_380 and k141_51_382 and k141_51_383).
- Glycerol 3-phosphate + Menaquinone 8 => Dihydroxyacetone phosphate + Menaquinol 8 in the cytosol. Glycerol-3-phosphate dehydrogenase (menaquinone-8), encoded by k141_19_113 or (k141_64_275 and k141_64_276) or (k141_64_274 and k141_64_275 and k141_64_276).
- 2 H+ [cytosol] + Menaquinol 8 [cytosol] + Nitrate [cytosol] => H2O [cytosol] + 2 H+ [extracellular space] + Menaquinone 8 [cytosol] + Nitrite [cytosol]. Nitrate reductase (Menaquinol-8), encoded by k141_14_29 and k141_14_30 and k141_14_32 and k141_22_62.
- Hydrogen [cytosol] + 2 H+ [cytosol] + Menaquinone 8 [cytosol] => 2 H+ [periplasm] + Menaquinol 8 [cytosol]. Hydrogenase (menaquinone8: 2 protons) (periplasm), encoded by (k141_111_124 and k141_111_127) or (k141_18_43 and k141_18_44) or (k141_18_42 and k141_18_43 and k141_18_44) or (k141_111_124 and k141_111_125 and k141_111_126 and k141_111_127).
- 2 H+ [cytosol] + Menaquinol 8 [cytosol] + Nitrate [cytosol] => H2O [cytosol] + 2 H+ [periplasm] + Menaquinone 8 [cytosol] + Nitrite [cytosol]. Nitrate reductase (Menaquinol-8) (periplasm), encoded by (k141_22_62 and k141_22_63) or (k141_22_62 and k141_22_63 and k141_22_65) or (k141_14_29 and k141_14_30 and k141_14_31 and k141_14_32) or (k141_22_62 and k141_22_63 and k141_22_64 and k141_22_65).
- L-Lactate + Menaquinone 8 => Menaquinol 8 + Pyruvate in the cytosol. L-Lactate dehydrogenase (menaquinone) (EC 1.1.2.3), encoded by k141_73_88 or (k141_91_24 and k141_91_25 and k141_91_26).
- Menaquinol 8 + 2 O2 => 2 H+ + Menaquinone 8 + 2 Superoxide anion in the cytosol. Quinol monooxygenase (menaquinol 8), encoded by k141_111_100.
- H+ + Menaquinone 8 + NADH => Menaquinol 8 + NAD+ in the cytosol. NADH dehydrogenase (menaquinone-8 & 0 protons), encoded by k141_104_222 or k141_18_20 or k141_62_43 or k141_89_83 or (k141_111_452 and k141_113_25 and k141_113_26 and k141_113_27 and k141_113_28 and k141_113_29 and k141_113_32 and k141_113_33 and k141_113_35 and k141_113_36) or (k141_113_25 and k141_113_26 and k141_113_27 and k141_113_28 and k141_113_29 and k141_113_30 and k141_113_31 and k141_113_32 and k141_113_33 and k141_113_34 and k141_113_35 and k141_113_36 and k141_113_37) or (k141_113_25 and k141_113_26 and k141_113_27 and k141_113_28 and k141_113_29 and k141_113_30 and k141_113_31 and k141_113_32 and k141_113_33 and k141_113_34 and k141_113_35 and k141_113_36 and k141_113_37 and k141_89_83).
- Menaquinol 8 [cytosol] + Tetrathionate [periplasm] => 2 H+ [periplasm] + Menaquinone 8 [cytosol] + 2 Thiosulfate [periplasm]. Tetrathionate Dehydrogenase menaquinone 8  periplasm, encoded by k141_122_67.
- 4 H+ [cytosol] + Menaquinone 8 [cytosol] + NADH [cytosol] => 3 H+ [periplasm] + Menaquinol 8 [cytosol] + NAD+ [cytosol]. NADH dehydrogenase (menaquinone-8 & 3 protons) (periplasm) (EC 1.6.5.3), encoded by (k141_113_26 and k141_113_27 and k141_113_28 and k141_113_29 and k141_113_30 and k141_113_31 and k141_113_33 and k141_113_34 and k141_113_35 and k141_113_36 and k141_113_37) or (k141_113_25 and k141_113_26 and k141_113_27 and k141_113_28 and k141_113_29 and k141_113_30 and k141_113_31 and k141_113_32 and k141_113_33 and k141_113_34 and k141_113_35 and k141_113_36 and k141_113_37).
- H+ [periplasm] + Menaquinol 8 [cytosol] + Trimethylamine N-oxide [periplasm] => H2O [periplasm] + Menaquinone 8 [cytosol] + Trimethylamine [periplasm]. Trimethylamine N-oxide reductase (menaquinol 8) (periplasm), encoded by k141_51_96 or (k141_18_27 and k141_18_28) or (k141_51_95 and k141_51_96).
- H+ + Menaquinone 8 + NADPH => Menaquinol 8 + NADP+ in the cytosol. NADPH Quinone Reductase (Menaquinone-8), encoded by k141_111_101 or k141_18_20 or (k141_113_201 and k141_113_32).
- 2-Demethylmenaquinol 8 [cytosol] + 2 H+ [periplasm] + Thiosulfate [periplasm] => 2-Demethylmenaquinone 8 [cytosol] + Hydrogen sulfide [periplasm] + 2 H+ [cytosol] + Sulfite [periplasm]. Thiosulfate Dehydrogenase Demethylmenaquinol 8  periplasm, encoded by k141_115_29 and k141_51_299 and k141_51_300.
- 2-Demethylmenaquinone 8 + Glycerol 3-phosphate => 2-Demethylmenaquinol 8 + Dihydroxyacetone phosphate in the cytosol. Glycerol-3-phosphate dehydrogenase (demethylmenaquinone-8) (EC 1.1.99.5), encoded by (k141_64_275 and k141_64_276) or (k141_64_274 and k141_64_275 and k141_64_276).
- 2-Demethylmenaquinol 8 [cytosol] + Dimethyl sulfoxide [periplasm] => 2-Demethylmenaquinone 8 [cytosol] + Dimethyl sulfide [periplasm] + H2O [periplasm]. Dimethyl sulfoxide reductase (Demethylmenaquinol 8) (periplasm), encoded by k141_115_30 or k141_51_96 or (k141_115_29 and k141_115_30) or (k141_51_95 and k141_51_96) or (k141_115_29 and k141_115_30 and k141_115_31).
- 2-Demethylmenaquinone 8 [cytosol] + Hydrogen [cytosol] + 2 H+ [cytosol] => 2-Demethylmenaquinol 8 [cytosol] + 2 H+ [periplasm]. Hydrogenase (Demethylmenaquinone-8: 2 protons) (periplasm) (EC 1.18.99.1), encoded by (k141_111_124 and k141_111_127) or (k141_18_43 and k141_18_44) or (k141_18_42 and k141_18_43 and k141_18_44) or (k141_111_124 and k141_111_125 and k141_111_126 and k141_111_127).
- 2-Demethylmenaquinol 8 [cytosol] + Tetrathionate [periplasm] => 2-Demethylmenaquinone 8 [cytosol] + 2 H+ [periplasm] + 2 Thiosulfate [periplasm]. Tetrathionate Dehydrogenase Demethylmenaquinol 8 periplasm, encoded by k141_122_67.
- 2-Demethylmenaquinone 8 [cytosol] + 4 H+ [cytosol] + NADH [cytosol] => 2-Demethylmenaquinol 8 [cytosol] + 3 H+ [periplasm] + NAD+ [cytosol]. NADH dehydrogenase (demethylmenaquinone-8 & 3 protons) (periplasm) (EC 1.6.5.3), encoded by (k141_113_26 and k141_113_27 and k141_113_28 and k141_113_29 and k141_113_30 and k141_113_31 and k141_113_33 and k141_113_34 and k141_113_35 and k141_113_36 and k141_113_37) or (k141_113_25 and k141_113_26 and k141_113_27 and k141_113_28 and k141_113_29 and k141_113_30 and k141_113_31 and k141_113_32 and k141_113_33 and k141_113_34 and k141_113_35 and k141_113_36 and k141_113_37).
- 2-Demethylmenaquinol 8 [cytosol] + H+ [periplasm] + Trimethylamine N-oxide [periplasm] => 2-Demethylmenaquinone 8 [cytosol] + H2O [periplasm] + Trimethylamine [periplasm]. Trimethylamine N-oxide reductase (demethylmenaquinol 8) (periplasm), encoded by k141_51_96 or (k141_18_27 and k141_18_28) or (k141_51_95 and k141_51_96).
- 2-Demethylmenaquinone 8 + H+ + NADH => 2-Demethylmenaquinol 8 + NAD+ in the cytosol. NADH dehydrogenase (demethylmenaquinone-8 & 0 protons), encoded by k141_104_222 or k141_18_20 or k141_62_43 or k141_89_83 or (k141_111_452 and k141_113_25 and k141_113_26 and k141_113_27 and k141_113_28 and k141_113_29 and k141_113_32 and k141_113_33 and k141_113_35 and k141_113_36) or (k141_113_25 and k141_113_26 and k141_113_27 and k141_113_28 and k141_113_29 and k141_113_30 and k141_113_31 and k141_113_32 and k141_113_33 and k141_113_34 and k141_113_35 and k141_113_36 and k141_113_37) or (k141_113_25 and k141_113_26 and k141_113_27 and k141_113_28 and k141_113_29 and k141_113_30 and k141_113_31 and k141_113_32 and k141_113_33 and k141_113_34 and k141_113_35 and k141_113_36 and k141_113_37 and k141_89_83).
- 2-Demethylmenaquinone 8 + H+ + NADPH => 2-Demethylmenaquinol 8 + NADP+ in the cytosol. NADPH Quinone Reductase (2-Demethylmenaquinone-8), encoded by k141_111_101.
- 2 H+ [periplasm] + Ubiquinol-8 [cytosol] + Thiosulfate [periplasm] => Hydrogen sulfide [periplasm] + 2 H+ [cytosol] + Ubiquinone-8 [cytosol] + Sulfite [periplasm]. Thiosulfate Dehydrogenase ubiquinone 8  periplasm, encoded by k141_115_29 and k141_51_299 and k141_51_300.
- 2 H+ [extracellular space] + NADH [cytosol] + NADP+ [cytosol] => 2 H+ [cytosol] + NAD+ [cytosol] + NADPH [cytosol]. NAD(P) transhydrogenase (EC 1.6.1.1), encoded by k141_16_96.
- 2 H+ [periplasm] + NADH [cytosol] + NADP+ [cytosol] => 2 H+ [cytosol] + NAD+ [cytosol] + NADPH [cytosol]. NAD(P) transhydrogenase (periplasm) (EC 1.6.1.1), encoded by k141_16_96 or (k141_51_367 and k141_51_368).
- H+ + NADPH + Oxidized thioredoxin => NADP+ + Reduced thioredoxin in the cytosol. Thioredoxin reductase (NADPH) (EC 1.6.4.5, 1.8.1.9), encoded by k141_115_23 or k141_119_47 or k141_19_32 or k141_34_231 or k141_42_17 or k141_98_6 or (k141_115_23 and k141_42_17) or (k141_115_23 and k141_98_6) or (k141_19_32 and k141_42_17).
- Ubiquinol-8 [cytosol] + Trithionate [extracellular space] => 4 H+ [cytosol] + Ubiquinone-8 [cytosol] + Sulfite [extracellular space] + Thiosulfate [extracellular space]. Trithionate Reductase, encoded by k141_122_67.
- L-Carnitine + Crotonobetainyl-CoA <=> L-Carnitinyl-CoA + Crotonobetaine in the cytosol. Crotonobetainyl-CoA: carnitine CoA transferase (EC 2.8.3.21), encoded by k141_104_214.
- L-Carnitinyl-CoA <=> Crotonobetainyl-CoA + H2O in the cytosol. Carnityl-CoA dehydratse (EC 4.2.1.149), encoded by k141_104_212.